A KEGG organism pathway
Organism: Lactiplantibacillus plantarum WCFS1 (Prokaryotes > Bacteria > Bacilli > Lactiplantibacillus)
Projected from a reference pathway through KEGG orthologs, so not all of it need apply to this organism.

## Reactions
- 4-Methylbenzyl alcohol => p-Tolualdehyde. 4-Methylbenzyl alcohol + NAD+ <=> p-Tolualdehyde + NADH + H+ (R05282, EC 1.1.1.90). Catalysed by aryl-alcohol dehydrogenase: lp_3054.
- 2-Methylbenzyl alcohol => 2-Methylbenzaldehyde. 2-Methylbenzyl alcohol + NAD+ <=> 2-Methylbenzaldehyde + NADH + H+ (R05348, EC 1.1.1.90). Catalysed by aryl-alcohol dehydrogenase: lp_3054.
- 3-Methylbenzyl alcohol => 3-Methylbenzaldehyde. 3-Methylbenzyl alcohol + NAD+ <=> 3-Methylbenzaldehyde + NADH + H+ (R05347, EC 1.1.1.90). Catalysed by aryl-alcohol dehydrogenase: lp_3054.
- 2-Hydroxy-5-methyl-cis,cis-muconate <=> 2-Oxo-5-methyl-cis-muconate (R05389, EC 5.3.2.6). Catalysed by 4-oxalocrotonate tautomerase: xylH (lp_1712).

The pathway described above: Xylene degradation - Lactiplantibacillus plantarum WCFS1
KEGG pathway lpl00622
Class: Metabolism > Xenobiotics biodegradation and metabolism
